AGORA2 Escherichia coli SMS 3 5: Transport, periplasmatic (part 1 of 6)
Organism: Escherichia coli SMS 3 5
1156 reactions.

1. 1,5-Diaminopentane diffusion extracellular to periplasm (15DAPtex)
   1,5-Diaminopentane [extracellular space] <=> 1,5-Diaminopentane [periplasm]

2. Lysine/Cadaverine antiporter, periplasmatic (CADVtpp)
   1,5-Diaminopentane [cytosol] + H+ [periplasm] + L-lysine [periplasm] <=> 1,5-Diaminopentane [periplasm] + H+ [cytosol] + L-lysine [cytosol]

3. L-lysine reversible transport via proton symport, periplasmatic (LYSt2rpp)
   H+ [periplasm] + L-lysine [periplasm] <=> H+ [cytosol] + L-lysine [cytosol]

4. L-lysine transport out via proton antiport (cytoplasm to extracellular), periplasmatic (LYSt3pp)
   H+ [periplasm] + L-lysine [cytosol] => H+ [cytosol] + L-lysine [periplasm]

5. L-lysine diffusion extracellular to periplasm (LYS_Ltex)
   L-lysine [extracellular space] <=> L-lysine [periplasm]

6. 1,5-Diaminopentane (cadaverine) export, periplasmatic (15DAPtpp)
   1,5-Diaminopentane [cytosol] => 1,5-Diaminopentane [periplasm]

7. 1-hydroxy S-ibuprofen-glucuronide diffusion extracellular to periplasm (1HIBUPGLU_Stex)
   1-hydroxy S-ibuprofen-glucuronide [extracellular space] <=> 1-hydroxy S-ibuprofen-glucuronide [periplasm]

8. Glucuronate transport in via proton symport (in),1-hydroxy S-ibuprofen-glucuronide, periplasmatic (1HIBUPGLU_St2pp)
   1-hydroxy S-ibuprofen-glucuronide [periplasm] + H+ [periplasm] => 1-hydroxy S-ibuprofen-glucuronide [cytosol] + H+ [cytosol]

9. beta-glucuronidase reaction product export,1-hydroxy S-ibuprofen, periplasmatic (1HIBUP_Stepp)
   1-hydroxy S-ibuprofen [cytosol] => 1-hydroxy S-ibuprofen [periplasm]

10. 1-hydroxy S-ibuprofen diffusion extracellular to periplasm (1HIBUP_Stex)
   1-hydroxy S-ibuprofen [extracellular space] <=> 1-hydroxy S-ibuprofen [periplasm]

11. 1-OH-midazolam-glucuronide diffusion extracellular to periplasm (1HMDGLUCtex)
   1-OH-midazolam-glucuronide [extracellular space] <=> 1-OH-midazolam-glucuronide [periplasm]

12. Glucuronate transport in via proton symport 1-OH-midazolam-glucuronide, periplasmatic (1HMDGLUCt2pp)
   1-OH-midazolam-glucuronide [periplasm] + H+ [periplasm] => 1-OH-midazolam-glucuronide [cytosol] + H+ [cytosol]

13. beta-glucuronidase reaction product export 1-OH-midazolam, periplasmatic (1OHMDZtepp)
   1-OH-midazolam [cytosol] => 1-OH-midazolam [periplasm]

14. 1-OH-midazolam diffusion extracellular to periplasm (1OHMDZtex)
   1-OH-midazolam [extracellular space] <=> 1-OH-midazolam [periplasm]

15. 2-Dehydro-3-deoxy-D-gluconate diffusion extracellular to periplasm (2DDGLCNtex)
   2-Dehydro-3-deoxy-D-gluconate [extracellular space] <=> 2-Dehydro-3-deoxy-D-gluconate [periplasm]

16. 2-dehydro-3-deoxy-D-gluconate transport via proton symport, reversible, periplasmatic (DDGLCNt2rpp)
   2-Dehydro-3-deoxy-D-gluconate [periplasm] + H+ [periplasm] <=> 2-Dehydro-3-deoxy-D-gluconate [cytosol] + H+ [cytosol]

17. 2-Demethylmenaquinone 8 diffusion extracellular to periplasm (2DMMQ8tex)
   2-Demethylmenaquinone 8 [extracellular space] <=> 2-Demethylmenaquinone 8 [periplasm]

18. 2-Demethylmenaquinone 8 uptake via ABC transporter, periplasmatic (2DMMQ8abcpp)
   2-Demethylmenaquinone 8 [periplasm] + ATP [cytosol] + H2O [cytosol] => 2-Demethylmenaquinone 8 [cytosol] + ADP [cytosol] + H+ [cytosol] + phosphate [cytosol]

19. 2-hydroxy-atorvastatin-acyl-glucuronide diffusion extracellular to periplasm (2HATVACIDGLUCtex)
   2-hydroxy-atorvastatin-acyl-glucuronide [extracellular space] <=> 2-hydroxy-atorvastatin-acyl-glucuronide [periplasm]

20. Glucuronate transport in via proton symport 2-hydroxy-atorvastatin-acyl-glucuronide, periplasmatic (2HATVACIDGLUCt2pp)
   2-hydroxy-atorvastatin-acyl-glucuronide [periplasm] + H+ [periplasm] => 2-hydroxy-atorvastatin-acyl-glucuronide [cytosol] + H+ [cytosol]

21. beta-glucuronidase reaction product export 2-hydroxy-atorvastatin-acid / ortho-hydroxy-atorvastatin acid, periplasmatic (2HATVACIDtepp)
   2-hydroxy-atorvastatin-acid / ortho-hydroxy-atorvastatin acid [cytosol] => 2-hydroxy-atorvastatin-acid / ortho-hydroxy-atorvastatin acid [periplasm]

22. 2-hydroxy-atorvastatin-acid / ortho-hydroxy-atorvastatin acid diffusion extracellular to periplasm (2HATVACIDtex)
   2-hydroxy-atorvastatin-acid / ortho-hydroxy-atorvastatin acid [extracellular space] <=> 2-hydroxy-atorvastatin-acid / ortho-hydroxy-atorvastatin acid [periplasm]

23. 2-hydroxy-atorvastatin-lactone-glucuronide diffusion extracellular to periplasm (2HATVLACGLUCtex)
   2-hydroxy-atorvastatin-lactone-glucuronide [extracellular space] <=> 2-hydroxy-atorvastatin-lactone-glucuronide [periplasm]

24. Glucuronate transport in via proton symport 2-hydroxy-atorvastatin-lactone-glucuronide, periplasmatic (2HATVLACGLUCt2pp)
   2-hydroxy-atorvastatin-lactone-glucuronide [periplasm] + H+ [periplasm] => 2-hydroxy-atorvastatin-lactone-glucuronide [cytosol] + H+ [cytosol]

25. beta-glucuronidase reaction product export 2-hydroxy-atorvastatin-lactone / ortho-hydroxy-atorvastatin lactone, periplasmatic (2HATVLACtepp)
   2-hydroxy-atorvastatin-lactone / ortho-hydroxy-atorvastatin lactone [cytosol] => 2-hydroxy-atorvastatin-lactone / ortho-hydroxy-atorvastatin lactone [periplasm]

26. 2-hydroxy-atorvastatin-lactone / ortho-hydroxy-atorvastatin lactone diffusion extracellular to periplasm (2HATVLACtex)
   2-hydroxy-atorvastatin-lactone / ortho-hydroxy-atorvastatin lactone [extracellular space] <=> 2-hydroxy-atorvastatin-lactone / ortho-hydroxy-atorvastatin lactone [periplasm]

27. 2-hydroxy S-ibuprofen-glucuronide diffusion extracellular to periplasm (2HIBUPGLU_Stex)
   2-hydroxy S-ibuprofen-glucuronide [extracellular space] <=> 2-hydroxy S-ibuprofen-glucuronide [periplasm]

28. Glucuronate transport in via proton symport (in),2-hydroxy S-ibuprofen-glucuronide, periplasmatic (2HIBUPGLU_St2pp)
   2-hydroxy S-ibuprofen-glucuronide [periplasm] + H+ [periplasm] => 2-hydroxy S-ibuprofen-glucuronide [cytosol] + H+ [cytosol]

29. beta-glucuronidase reaction product export,2-hydroxy-S-ibuprofen, periplasmatic (2HIBUP_Stepp)
   2-hydroxy-S-ibuprofen [cytosol] => 2-hydroxy-S-ibuprofen [periplasm]

30. 2-hydroxy-S-ibuprofen diffusion extracellular to periplasm (2HIBUP_Stex)
   2-hydroxy-S-ibuprofen [extracellular space] <=> 2-hydroxy-S-ibuprofen [periplasm]

31. 2-Hydroxyphenylacetate diffusion extracellular to periplasm (2HYOXPLACtex)
   2-Hydroxyphenylacetate [extracellular space] <=> 2-Hydroxyphenylacetate [periplasm]

32. 2-Hydroxyphenylacetate transport in via proton symport reversible, periplasmatic (2HYOXPLACt2rpp)
   2-Hydroxyphenylacetate [periplasm] + H+ [periplasm] <=> 2-Hydroxyphenylacetate [cytosol] + H+ [cytosol]

33. 2-Oxobutanoate diffusion extracellular to periplasm (2OBUTtex)
   2-Oxobutanoate [extracellular space] <=> 2-Oxobutanoate [periplasm]

34. 2-Oxobutanoate transport via proton symport, reversible, periplasmatic (2OBUTt2rpp)
   2-Oxobutanoate [periplasm] + H+ [periplasm] <=> 2-Oxobutanoate [cytosol] + H+ [cytosol]

35. 2-Hydroxy Carbamazepine Glucuronide diffusion extracellular to periplasm (2OH_CBZ_GLCtex)
   2-Hydroxy Carbamazepine Glucuronide [extracellular space] <=> 2-Hydroxy Carbamazepine Glucuronide [periplasm]

36. Glucuronate transport in via proton symport 2-Hydroxy Carbamazepine Glucuronide, periplasmatic (2OH_CBZ_GLCt2pp)
   2-Hydroxy Carbamazepine Glucuronide [periplasm] + H+ [periplasm] => 2-Hydroxy Carbamazepine Glucuronide [cytosol] + H+ [cytosol]

37. beta-glucuronidase reaction product export 2-Hydroxycarbamazepine, periplasmatic (2OH_CBZtepp)
   2-Hydroxycarbamazepine [cytosol] => 2-Hydroxycarbamazepine [periplasm]

38. 2-Hydroxycarbamazepine diffusion extracellular to periplasm (2OH_CBZtex)
   2-Hydroxycarbamazepine [extracellular space] <=> 2-Hydroxycarbamazepine [periplasm]

39. 2-Hydroxymetronidazole Glucuronide diffusion extracellular to periplasm (2OH_MTZ_GLCtex)
   2-Hydroxymetronidazole Glucuronide [extracellular space] <=> 2-Hydroxymetronidazole Glucuronide [periplasm]

40. Glucuronate transport in via proton symport 2-Hydroxymetronidazole Glucuronide, periplasmatic (2OH_MTZ_GLCt2pp)
   2-Hydroxymetronidazole Glucuronide [periplasm] + H+ [periplasm] => 2-Hydroxymetronidazole Glucuronide [cytosol] + H+ [cytosol]

41. beta-glucuronidase reaction product export 2-Hydroxymetronidazole, periplasmatic (2OH_MTZtepp)
   2-Hydroxymetronidazole [cytosol] => 2-Hydroxymetronidazole [periplasm]

42. 2-Hydroxymetronidazole diffusion extracellular to periplasm (2OH_MTZtex)
   2-Hydroxymetronidazole [extracellular space] <=> 2-Hydroxymetronidazole [periplasm]

43. 3-hydroxy S-ibuprofen-glucuronide diffusion extracellular to periplasm (3HIBUPGLU_Stex)
   3-hydroxy S-ibuprofen-glucuronide [extracellular space] <=> 3-hydroxy S-ibuprofen-glucuronide [periplasm]

44. Glucuronate transport in via proton symport (in),3-hydroxy S-ibuprofen-glucuronide, periplasmatic (3HIBUPGLU_St2pp)
   3-hydroxy S-ibuprofen-glucuronide [periplasm] + H+ [periplasm] => 3-hydroxy S-ibuprofen-glucuronide [cytosol] + H+ [cytosol]

45. beta-glucuronidase reaction product export,3-hydroxy S-ibuprofen, periplasmatic (3HIBUP_Stepp)
   3-hydroxy S-ibuprofen [cytosol] => 3-hydroxy S-ibuprofen [periplasm]

46. 3-hydroxy S-ibuprofen diffusion extracellular to periplasm (3HIBUP_Stex)
   3-hydroxy S-ibuprofen [extracellular space] <=> 3-hydroxy S-ibuprofen [periplasm]

47. beta-glucuronidase reaction product export 3-methoxy-acetaminophen, periplasmatic (3MEACMPtepp)
   3-methoxy-acetaminophen [cytosol] => 3-methoxy-acetaminophen [periplasm]

48. 3-methoxy-acetaminophen diffusion extracellular to periplasm (3MEACMPtex)
   3-methoxy-acetaminophen [extracellular space] <=> 3-methoxy-acetaminophen [periplasm]

49. 3-Hydroxy Carbamazepine Glucuronide diffusion extracellular to periplasm (3OH_CBZ_GLCtex)
   3-Hydroxy Carbamazepine Glucuronide [extracellular space] <=> 3-Hydroxy Carbamazepine Glucuronide [periplasm]

50. Glucuronate transport in via proton symport 3-Hydroxy Carbamazepine Glucuronide, periplasmatic (3OH_CBZ_GLCt2pp)
   3-Hydroxy Carbamazepine Glucuronide [periplasm] + H+ [periplasm] => 3-Hydroxy Carbamazepine Glucuronide [cytosol] + H+ [cytosol]

51. beta-glucuronidase reaction product export 3-Hydroxycarbamazepine, periplasmatic (3OH_CBZtepp)
   3-Hydroxycarbamazepine [cytosol] => 3-Hydroxycarbamazepine [periplasm]

52. 3-Hydroxycarbamazepine diffusion extracellular to periplasm (3OH_CBZtex)
   3-Hydroxycarbamazepine [extracellular space] <=> 3-Hydroxycarbamazepine [periplasm]

53. 3-Hydroxydesloratadine Glucuronide diffusion extracellular to periplasm (3OH_DLOR_GLCtex)
   3-Hydroxydesloratadine Glucuronide [extracellular space] <=> 3-Hydroxydesloratadine Glucuronide [periplasm]

54. Glucuronate transport in via proton symport 3-Hydroxydesloratadine Glucuronide, periplasmatic (3OH_DLOR_GLCt2pp)
   3-Hydroxydesloratadine Glucuronide [periplasm] + H+ [periplasm] => 3-Hydroxydesloratadine Glucuronide [cytosol] + H+ [cytosol]

55. beta-glucuronidase reaction product export 3-Hydroxydesloratadine, periplasmatic (3OH_DLORtepp)
   3-Hydroxydesloratadine [cytosol] => 3-Hydroxydesloratadine [periplasm]

56. 3-Hydroxydesloratadine diffusion extracellular to periplasm (3OH_DLORtex)
   3-Hydroxydesloratadine [extracellular space] <=> 3-Hydroxydesloratadine [periplasm]

57. 3-Hydroxy N-Desethylamiodarone Glucuronide (3-Hydroxy_MDEA_Glc) (M15) diffusion extracellular to periplasm (3OH_MDEA_GLCtex)
   3-Hydroxy N-Desethylamiodarone Glucuronide (3-Hydroxy_MDEA_Glc) (M15) [extracellular space] <=> 3-Hydroxy N-Desethylamiodarone Glucuronide (3-Hydroxy_MDEA_Glc) (M15) [periplasm]

58. Glucuronate transport in via proton symport 3-Hydroxy N-Desethylamiodarone Glucuronide (3-Hydroxy_MDEA_Glc) (M15), periplasmatic (3OH_MDEA_GLCt2pp)
   3-Hydroxy N-Desethylamiodarone Glucuronide (3-Hydroxy_MDEA_Glc) (M15) [periplasm] + H+ [periplasm] => 3-Hydroxy N-Desethylamiodarone Glucuronide (3-Hydroxy_MDEA_Glc) (M15) [cytosol] + H+ [cytosol]

59. beta-glucuronidase reaction product export 3-Hydroxy N-Desethylamiodarone (3-Hydroxy_MDEA) (M8), periplasmatic (3OH_MDEAtepp)
   3-Hydroxy N-Desethylamiodarone (3-Hydroxy_MDEA) (M8) [cytosol] => 3-Hydroxy N-Desethylamiodarone (3-Hydroxy_MDEA) (M8) [periplasm]

60. 3-Hydroxy N-Desethylamiodarone (3-Hydroxy_MDEA) (M8) diffusion extracellular to periplasm (3OH_MDEAtex)
   3-Hydroxy N-Desethylamiodarone (3-Hydroxy_MDEA) (M8) [extracellular space] <=> 3-Hydroxy N-Desethylamiodarone (3-Hydroxy_MDEA) (M8) [periplasm]

61. 3-Hydroxymorphinan O-Glucuronide diffusion extracellular to periplasm (3OH_MXN_GLCtex)
   3-Hydroxymorphinan O-Glucuronide [extracellular space] <=> 3-Hydroxymorphinan O-Glucuronide [periplasm]

62. Glucuronate transport in via proton symport 3-Hydroxymorphinan O-Glucuronide, periplasmatic (3OH_MXN_GLCt2pp)
   3-Hydroxymorphinan O-Glucuronide [periplasm] + H+ [periplasm] => 3-Hydroxymorphinan O-Glucuronide [cytosol] + H+ [cytosol]

63. beta-glucuronidase reaction product export 3-Hydroxymorphinan, periplasmatic (3OH_MXNtepp)
   3-Hydroxymorphinan [cytosol] => 3-Hydroxymorphinan [periplasm]

64. 3-Hydroxymorphinan diffusion extracellular to periplasm (3OH_MXNtex)
   3-Hydroxymorphinan [extracellular space] <=> 3-Hydroxymorphinan [periplasm]

65. 4-Aminobutanoate diffusion extracellular to periplasm (4ABUTtex)
   4-Aminobutanoate [extracellular space] <=> 4-Aminobutanoate [periplasm]

66. 4-aminobutyrate reversible transport in via proton symport, irreversible, periplasmatic (ABUTt2pp)
   4-Aminobutanoate [periplasm] + H+ [periplasm] => 4-Aminobutanoate [cytosol] + H+ [cytosol]

67. 4-aminobutyrate/glutamate antiport, periplasmatic (GLUABUTt7pp)
   4-Aminobutanoate [cytosol] + L-glutamate [periplasm] <=> 4-Aminobutanoate [periplasm] + L-glutamate [cytosol]

68. 4-Aminobenzoate diffusion extracellular to periplasm (4ABZtex)
   4-Aminobenzoate [extracellular space] <=> 4-Aminobenzoate [periplasm]

69. 4-aminobenzoic acid transport via proton symport, periplasmatic (4ABZt2pp)
   4-Aminobenzoate [periplasm] + H+ [periplasm] => 4-Aminobenzoate [cytosol] + H+ [cytosol]

70. 4-Dehydroxytempol 1-O-Glucuronide diffusion extracellular to periplasm (4DH_TPNO_1GLCtex)
   4-Dehydroxytempol 1-O-Glucuronide [extracellular space] <=> 4-Dehydroxytempol 1-O-Glucuronide [periplasm]

71. Glucuronate transport in via proton symport 4-Dehydroxytempol 1-O-Glucuronide, periplasmatic (4DH_TPNO_1GLCt2pp)
   4-Dehydroxytempol 1-O-Glucuronide [periplasm] + H+ [periplasm] => 4-Dehydroxytempol 1-O-Glucuronide [cytosol] + H+ [cytosol]

72. beta-glucuronidase reaction product export 4-Dehydroxytempol, periplasmatic (4DH_TPNOtepp)
   4-Dehydroxytempol [cytosol] => 4-Dehydroxytempol [periplasm]

73. 4-Dehydroxytempol diffusion extracellular to periplasm (4DH_TPNOtex)
   4-Dehydroxytempol [extracellular space] <=> 4-Dehydroxytempol [periplasm]

74. 4-OH-midazolam-glucuronide diffusion extracellular to periplasm (4HMDGLUCtex)
   4-OH-midazolam-glucuronide [extracellular space] <=> 4-OH-midazolam-glucuronide [periplasm]

75. Glucuronate transport in via proton symport 4-OH-midazolam-glucuronide, periplasmatic (4HMDGLUCt2pp)
   4-OH-midazolam-glucuronide [periplasm] + H+ [periplasm] => 4-OH-midazolam-glucuronide [cytosol] + H+ [cytosol]

76. beta-glucuronidase reaction product export 4-OH-midazolam, periplasmatic (4OHMDZtepp)
   4-OH-midazolam [cytosol] => 4-OH-midazolam [periplasm]

77. 4-OH-midazolam diffusion extracellular to periplasm (4OHMDZtex)
   4-OH-midazolam [extracellular space] <=> 4-OH-midazolam [periplasm]

78. 4-Hydroxydiclofenac Glucuronide diffusion extracellular to periplasm (4OH_DCF_GLCtex)
   4-Hydroxydiclofenac Glucuronide [extracellular space] <=> 4-Hydroxydiclofenac Glucuronide [periplasm]

79. Glucuronate transport in via proton symport 4-Hydroxydiclofenac Glucuronide, periplasmatic (4OH_DCF_GLCt2pp)
   4-Hydroxydiclofenac Glucuronide [periplasm] + H+ [periplasm] => 4-Hydroxydiclofenac Glucuronide [cytosol] + H+ [cytosol]

80. beta-glucuronidase reaction product export 4-Hydroxydiclofenac, periplasmatic (4OH_DCFtepp)
   4-Hydroxydiclofenac [cytosol] => 4-Hydroxydiclofenac [periplasm]

81. 4-Hydroxydiclofenac diffusion extracellular to periplasm (4OH_DCFtex)
   4-Hydroxydiclofenac [extracellular space] <=> 4-Hydroxydiclofenac [periplasm]

82. 4-Hydroxybenzyl Ketoprofen Glucuronide diffusion extracellular to periplasm (4OH_KP_GLCtex)
   4-Hydroxybenzyl Ketoprofen Glucuronide [extracellular space] <=> 4-Hydroxybenzyl Ketoprofen Glucuronide [periplasm]

83. Glucuronate transport in via proton symport 4-Hydroxybenzyl Ketoprofen Glucuronide, periplasmatic (4OH_KP_GLCt2pp)
   4-Hydroxybenzyl Ketoprofen Glucuronide [periplasm] + H+ [periplasm] => 4-Hydroxybenzyl Ketoprofen Glucuronide [cytosol] + H+ [cytosol]

84. beta-glucuronidase reaction product export 4-Hydroxybenzyl Ketoprofen, periplasmatic (4OH_KPtepp)
   4-Hydroxybenzyl Ketoprofen [cytosol] => 4-Hydroxybenzyl Ketoprofen [periplasm]

85. 4-Hydroxybenzyl Ketoprofen diffusion extracellular to periplasm (4OH_KPtex)
   4-Hydroxybenzyl Ketoprofen [extracellular space] <=> 4-Hydroxybenzyl Ketoprofen [periplasm]

86. 4-Hydroxy Levamisole Glucuronide diffusion extracellular to periplasm (4OH_LEVOLE_GLCtex)
   4-Hydroxy Levamisole Glucuronide [extracellular space] <=> 4-Hydroxy Levamisole Glucuronide [periplasm]

87. Glucuronate transport in via proton symport 4-Hydroxy Levamisole Glucuronide, periplasmatic (4OH_LEVOLE_GLCt2pp)
   4-Hydroxy Levamisole Glucuronide [periplasm] + H+ [periplasm] => 4-Hydroxy Levamisole Glucuronide [cytosol] + H+ [cytosol]

88. beta-glucuronidase reaction product export 4-Hydroxy Levamisole (M1), periplasmatic (4OH_LEVOLEtepp)
   4-Hydroxy Levamisole (M1) [cytosol] => 4-Hydroxy Levamisole (M1) [periplasm]

89. 4-Hydroxy Levamisole (M1) diffusion extracellular to periplasm (4OH_LEVOLEtex)
   4-Hydroxy Levamisole (M1) [extracellular space] <=> 4-Hydroxy Levamisole (M1) [periplasm]

90. 4-Hydroxymethamphetamine Glucuronide diffusion extracellular to periplasm (4OH_METH_GLCtex)
   4-Hydroxymethamphetamine Glucuronide [extracellular space] <=> 4-Hydroxymethamphetamine Glucuronide [periplasm]

91. Glucuronate transport in via proton symport 4-Hydroxymethamphetamine Glucuronide, periplasmatic (4OH_METH_GLCt2pp)
   4-Hydroxymethamphetamine Glucuronide [periplasm] + H+ [periplasm] => 4-Hydroxymethamphetamine Glucuronide [cytosol] + H+ [cytosol]

92. beta-glucuronidase reaction product export 4-Hydroxymethamphetamine, periplasmatic (4OH_METHtepp)
   4-Hydroxymethamphetamine [cytosol] => 4-Hydroxymethamphetamine [periplasm]

93. 4-Hydroxymethamphetamine diffusion extracellular to periplasm (4OH_METHtex)
   4-Hydroxymethamphetamine [extracellular space] <=> 4-Hydroxymethamphetamine [periplasm]

94. 4-Hydroxypropranolol Glucuronide diffusion extracellular to periplasm (4OH_PROPL_GLCtex)
   4-Hydroxypropranolol Glucuronide [extracellular space] <=> 4-Hydroxypropranolol Glucuronide [periplasm]

95. Glucuronate transport in via proton symport 4-Hydroxypropranolol Glucuronide, periplasmatic (4OH_PROPL_GLCt2pp)
   4-Hydroxypropranolol Glucuronide [periplasm] + H+ [periplasm] => 4-Hydroxypropranolol Glucuronide [cytosol] + H+ [cytosol]

96. beta-glucuronidase reaction product export 4-Hydroxypropanolol, periplasmatic (4OH_PROPLtepp)
   4-Hydroxypropanolol [cytosol] => 4-Hydroxypropanolol [periplasm]

97. 4-Hydroxypropanolol diffusion extracellular to periplasm (4OH_PROPLtex)
   4-Hydroxypropanolol [extracellular space] <=> 4-Hydroxypropanolol [periplasm]

98. 4-Hydroxy Triazolam Glucuronide diffusion extracellular to periplasm (4OH_TRZ_GLCtex)
   4-Hydroxy Triazolam Glucuronide [extracellular space] <=> 4-Hydroxy Triazolam Glucuronide [periplasm]

99. Glucuronate transport in via proton symport 4-Hydroxy Triazolam Glucuronide, periplasmatic (4OH_TRZ_GLCt2pp)
   4-Hydroxy Triazolam Glucuronide [periplasm] + H+ [periplasm] => 4-Hydroxy Triazolam Glucuronide [cytosol] + H+ [cytosol]

100. beta-glucuronidase reaction product export 4-Hydroxytriazolam, periplasmatic (4OH_TRZtepp)
   4-Hydroxytriazolam [cytosol] => 4-Hydroxytriazolam [periplasm]

101. 4-Hydroxytriazolam diffusion extracellular to periplasm (4OH_TRZtex)
   4-Hydroxytriazolam [extracellular space] <=> 4-Hydroxytriazolam [periplasm]

102. 4-Hydroxyvoriconazole Glucuronide diffusion extracellular to periplasm (4OH_VCZ_GLCtex)
   4-Hydroxyvoriconazole Glucuronide [extracellular space] <=> 4-Hydroxyvoriconazole Glucuronide [periplasm]

103. Glucuronate transport in via proton symport 4-Hydroxyvoriconazole Glucuronide, periplasmatic (4OH_VCZ_GLCt2pp)
   4-Hydroxyvoriconazole Glucuronide [periplasm] + H+ [periplasm] => 4-Hydroxyvoriconazole Glucuronide [cytosol] + H+ [cytosol]

104. beta-glucuronidase reaction product export 4-Hydroxyvoriconazole, periplasmatic (4OH_VCZtepp)
   4-Hydroxyvoriconazole [cytosol] => 4-Hydroxyvoriconazole [periplasm]

105. 4-Hydroxyvoriconazole diffusion extracellular to periplasm (4OH_VCZtex)
   4-Hydroxyvoriconazole [extracellular space] <=> 4-Hydroxyvoriconazole [periplasm]

106. 5-aminosalicylic acid (Mesalamine) diffusion extracellular to periplasm (5ASAtex)
   5-Aminosalicylic Acid (Mesalamine) [extracellular space] <=> 5-Aminosalicylic Acid (Mesalamine) [periplasm]

107. 5-aminosalicylic acid permease, periplasmatic (5ASAppp)
   5-Aminosalicylic Acid (Mesalamine) [periplasm] <=> 5-Aminosalicylic Acid (Mesalamine) [cytosol]

108. 5-Fluorouracil diffusion extracellular to periplasm (5FURAtex)
   5-Fluorouracil [extracellular space] <=> 5-Fluorouracil [periplasm]

109. 5-Fluorouracil transport via Faciliated Diffusion, periplasmatic (5FURAtpp)
   5-Fluorouracil [periplasm] <=> 5-Fluorouracil [cytosol]

110. 5-Methylthioadenosine diffusion extracellular to periplasm (5MTAtex)
   5-Methylthioadenosine [extracellular space] <=> 5-Methylthioadenosine [periplasm]

111. Transport of 5-S-Methyl-5-Thioadenosine, periplasmatic (5MTAtepp)
   5-Methylthioadenosine [periplasm] <=> 5-Methylthioadenosine [cytosol]

112. 5-Methyltetrahydrofolate diffusion extracellular to periplasm (5MTHFtex)
   5-Methyltetrahydrofolate [extracellular space] <=> 5-Methyltetrahydrofolate [periplasm]

113. 5-hydroxy-fluvastatin-glucuronide diffusion extracellular to periplasm (5OHFVSGLUtex)
   5-hydroxy-fluvastatin-glucuronide [extracellular space] <=> 5-hydroxy-fluvastatin-glucuronide [periplasm]

114. Glucuronate transport in via proton symport 5-hydroxy-fluvastatin-glucuronide, periplasmatic (5OHFVSGLUt2pp)
   5-hydroxy-fluvastatin-glucuronide [periplasm] + H+ [periplasm] => 5-hydroxy-fluvastatin-glucuronide [cytosol] + H+ [cytosol]

115. beta-glucuronidase reaction product export 5-hydroxy-fluvastatin, periplasmatic (5OHFVStepp)
   5-hydroxy-fluvastatin [cytosol] => 5-hydroxy-fluvastatin [periplasm]

116. 5-hydroxy-fluvastatin diffusion extracellular to periplasm (5OHFVStex)
   5-hydroxy-fluvastatin [extracellular space] <=> 5-hydroxy-fluvastatin [periplasm]

117. 5-Hydroxy-Sulfapyridine-O-Glucuronide diffusion extracellular to periplasm (5OH_SULFP_GLCtex)
   5-Hydroxy-Sulfapyridine-O-Glucuronide [extracellular space] <=> 5-Hydroxy-Sulfapyridine-O-Glucuronide [periplasm]

118. Glucuronate transport in via proton symport 5-Hydroxy-Sulfapyridine-O-Glucuronide, periplasmatic (5OH_SULFP_GLCt2pp)
   5-Hydroxy-Sulfapyridine-O-Glucuronide [periplasm] + H+ [periplasm] => 5-Hydroxy-Sulfapyridine-O-Glucuronide [cytosol] + H+ [cytosol]

119. beta-glucuronidase reaction product export 5-Hydroxy-Sulfapyridine, periplasmatic (5OH_SULFPtepp)
   5-Hydroxy-Sulfapyridine [cytosol] => 5-Hydroxy-Sulfapyridine [periplasm]

120. 5-Hydroxy-Sulfapyridine diffusion extracellular to periplasm (5OH_SULFPtex)
   5-Hydroxy-Sulfapyridine [extracellular space] <=> 5-Hydroxy-Sulfapyridine [periplasm]

121. 6-beta-OH-gliclazide-glucuronide diffusion extracellular to periplasm (6BHGLZGLCtex)
   6-beta-OH-gliclazide-glucuronide [extracellular space] <=> 6-beta-OH-gliclazide-glucuronide [periplasm]

122. Glucuronate transport in via proton symport 6-beta-OH-gliclazide-glucuronide, periplasmatic (6BHGLZGLCt2pp)
   6-beta-OH-gliclazide-glucuronide [periplasm] + H+ [periplasm] => 6-beta-OH-gliclazide-glucuronide [cytosol] + H+ [cytosol]

123. beta-glucuronidase reaction product export 6-beta-OH-gliclazide, periplasmatic (6BHGLZtepp)
   6-beta-OH-gliclazide [cytosol] => 6-beta-OH-gliclazide [periplasm]

124. 6-beta-OH-gliclazide diffusion extracellular to periplasm (6BHGLZtex)
   6-beta-OH-gliclazide [extracellular space] <=> 6-beta-OH-gliclazide [periplasm]

125. 6-hydroxy-fluvastatin-glucuronide diffusion extracellular to periplasm (6OHFVSGLUtex)
   6-hydroxy-fluvastatin-glucuronide [extracellular space] <=> 6-hydroxy-fluvastatin-glucuronide [periplasm]

126. Glucuronate transport in via proton symport 6-hydroxy-fluvastatin-glucuronide, periplasmatic (6OHFVSGLUt2pp)
   6-hydroxy-fluvastatin-glucuronide [periplasm] + H+ [periplasm] => 6-hydroxy-fluvastatin-glucuronide [cytosol] + H+ [cytosol]

127. beta-glucuronidase reaction product export 6-hydroxy-fluvastatin, periplasmatic (6OHFVStepp)
   6-hydroxy-fluvastatin [cytosol] => 6-hydroxy-fluvastatin [periplasm]

128. 6-hydroxy-fluvastatin diffusion extracellular to periplasm (6OHFVStex)
   6-hydroxy-fluvastatin [extracellular space] <=> 6-hydroxy-fluvastatin [periplasm]

129. 7-Aminoclonazepam diffusion extracellular to periplasm (7A_CZPtex)
   7-Aminoclonazepam [extracellular space] <=> 7-Aminoclonazepam [periplasm]

130. 7-beta-OH-gliclazide-glucuronide diffusion extracellular to periplasm (7BHGLZGLCtex)
   7-beta-OH-gliclazide-glucuronide [extracellular space] <=> 7-beta-OH-gliclazide-glucuronide [periplasm]

131. Glucuronate transport in via proton symport (in),7-beta-OH-gliclazide-glucuronide, periplasmatic (7BHGLZGLCt2pp)
   7-beta-OH-gliclazide-glucuronide [periplasm] + H+ [periplasm] => 7-beta-OH-gliclazide-glucuronide [cytosol] + H+ [cytosol]

132. beta-glucuronidase reaction product export,7-beta-OH-gliclazide, periplasmatic (7BHGLZtepp)
   7-beta-OH-gliclazide [cytosol] => 7-beta-OH-gliclazide [periplasm]

133. 7-beta-OH-gliclazide diffusion extracellular to periplasm (7BHGLZtex)
   7-beta-OH-gliclazide [extracellular space] <=> 7-beta-OH-gliclazide [periplasm]

134. 7-Dehydrochenodeoxycholate diffusion extracellular to periplasm (7DHCDCHOLtex)
   7-Dehydrochenodeoxycholate [extracellular space] <=> 7-Dehydrochenodeoxycholate [periplasm]

135. 3alpha,12alpha-Dihydroxy-7-oxo-5beta-cholanate diffusion extracellular to periplasm (7OCHOLATEtex)
   3alpha,12alpha-Dihydroxy-7-oxo-5beta-cholanate [extracellular space] <=> 3alpha,12alpha-Dihydroxy-7-oxo-5beta-cholanate [periplasm]

136. Bile acid transport, 7-Dehydrocholate, periplasmatic (BIACt4pp)
   3alpha,12alpha-Dihydroxy-7-oxo-5beta-cholanate [periplasm] + H+ [periplasm] <=> 3alpha,12alpha-Dihydroxy-7-oxo-5beta-cholanate [cytosol] + H+ [cytosol]

137. 7-hydroxy-Efavirenz Glucuronide diffusion extracellular to periplasm (7OH_EFV_GLCtex)
   7-hydroxy-Efavirenz Glucuronide [extracellular space] <=> 7-hydroxy-Efavirenz Glucuronide [periplasm]

138. Glucuronate transport in via proton symport 7-hydroxy-Efavirenz Glucuronide, periplasmatic (7OH_EFV_GLCt2pp)
   7-hydroxy-Efavirenz Glucuronide [periplasm] + H+ [periplasm] => 7-hydroxy-Efavirenz Glucuronide [cytosol] + H+ [cytosol]

139. beta-glucuronidase reaction product export 7-hydroxy-Efavirenz, periplasmatic (7OH_EFVtepp)
   7-hydroxy-Efavirenz [cytosol] => 7-hydroxy-Efavirenz [periplasm]

140. 7-hydroxy-Efavirenz diffusion extracellular to periplasm (7OH_EFVtex)
   7-hydroxy-Efavirenz [extracellular space] <=> 7-hydroxy-Efavirenz [periplasm]

141. 8,14-Dihydroxyefavirenz Glucuronide diffusion extracellular to periplasm (814DIOH_EFV_GLCtex)
   8,14-Dihydroxyefavirenz Glucuronide [extracellular space] <=> 8,14-Dihydroxyefavirenz Glucuronide [periplasm]

142. Glucuronate transport in via proton symport 8 14-Dihydroxyefavirenz Glucuronide, periplasmatic (814DIOH_EFV_GLCt2pp)
   8,14-Dihydroxyefavirenz Glucuronide [periplasm] + H+ [periplasm] => 8,14-Dihydroxyefavirenz Glucuronide [cytosol] + H+ [cytosol]

143. beta-glucuronidase reaction product export 8 14-Dihydroxyefavirenz, periplasmatic (814DIOH_EFVtepp)
   8,14-Dihydroxyefavirenz [cytosol] => 8,14-Dihydroxyefavirenz [periplasm]

144. 8,14-Dihydroxyefavirenz diffusion extracellular to periplasm (814DIOH_EFVtex)
   8,14-Dihydroxyefavirenz [extracellular space] <=> 8,14-Dihydroxyefavirenz [periplasm]

145. 8-hydroxy-Efavirenz Glucuronide diffusion extracellular to periplasm (8OH_EFV_GLCtex)
   8-hydroxy-Efavirenz Glucuronide [extracellular space] <=> 8-hydroxy-Efavirenz Glucuronide [periplasm]

146. Glucuronate transport in via proton symport 8-hydroxy-Efavirenz Glucuronide, periplasmatic (8OH_EFV_GLCt2pp)
   8-hydroxy-Efavirenz Glucuronide [periplasm] + H+ [periplasm] => 8-hydroxy-Efavirenz Glucuronide [cytosol] + H+ [cytosol]

147. beta-glucuronidase reaction product export 8-hydroxy-Efavirenz, periplasmatic (8OH_EFVtepp)
   8-hydroxy-Efavirenz [cytosol] => 8-hydroxy-Efavirenz [periplasm]

148. 8-hydroxy-Efavirenz diffusion extracellular to periplasm (8OH_EFVtex)
   8-hydroxy-Efavirenz [extracellular space] <=> 8-hydroxy-Efavirenz [periplasm]

149. N-Acetyl-5-Aminosalicylic Acid permease, periplasmatic (AC5ASAppp)
   N-Acetyl-5-Aminosalicylic Acid [cytosol] <=> N-Acetyl-5-Aminosalicylic Acid [periplasm]

150. N-Acetyl-5-Aminosalicylic Acid diffusion extracellular to periplasm (AC5ASAtex)
   N-Acetyl-5-Aminosalicylic Acid [extracellular space] <=> N-Acetyl-5-Aminosalicylic Acid [periplasm]

151. acetoacetate diffusion extracellular to periplasm (ACACtex)
   Acetoacetate [extracellular space] <=> Acetoacetate [periplasm]

152. Acetoacetate Transport via Proton Symport, periplasmatic (ACACt2pp)
   Acetoacetate [periplasm] + H+ [periplasm] <=> Acetoacetate [cytosol] + H+ [cytosol]

153. acetaldehyde diffusion extracellular to periplasm (ACALDtex)
   Acetaldehyde [extracellular space] <=> Acetaldehyde [periplasm]

154. Acetaldehyde Reversible Transport, periplasmatic (ACALDtpp)
   Acetaldehyde [periplasm] <=> Acetaldehyde [cytosol]

155. N-acetyl-D-glucosamine diffusion extracellular to periplasm (ACGAMtex)
   N-acetyl-D-glucosamine [extracellular space] <=> N-acetyl-D-glucosamine [periplasm]

156. N-Acetyl-D-glucosamine transport via PEP:Pyr PTS, periplasmatic (ACGAptspp)
   N-acetyl-D-glucosamine [periplasm] + Phosphoenolpyruvate [cytosol] => N-acetyl-D-glucosamine 6-phosphate(2-) [cytosol] + Pyruvate [cytosol]

157. N-Acetylisoniazid permease, periplasmatic (ACISNZDppp)
   N-Acetylisoniazid [cytosol] <=> N-Acetylisoniazid [periplasm]

158. N-Acetylisoniazid diffusion extracellular to periplasm (ACISNZDtex)
   N-Acetylisoniazid [extracellular space] <=> N-Acetylisoniazid [periplasm]

159. Acetaminophen glucuronide diffusion extracellular to periplasm (ACMPGLUtex)
   Acetaminophen glucuronide [extracellular space] <=> Acetaminophen glucuronide [periplasm]

160. Glucuronate transport in via proton symport Acetaminophen glucuronide, periplasmatic (ACMPGLUt2pp)
   Acetaminophen glucuronide [periplasm] + H+ [periplasm] => Acetaminophen glucuronide [cytosol] + H+ [cytosol]

161. Acetaminophen Glucuronide diffusion extracellular to periplasm (ACMP_GLCtex)
   Acetaminophen Glucuronide [extracellular space] <=> Acetaminophen Glucuronide [periplasm]

162. Glucuronate transport in via proton symport Acetaminophen Glucuronide, periplasmatic (ACMP_GLCt2pp)
   Acetaminophen Glucuronide [periplasm] + H+ [periplasm] => Acetaminophen Glucuronide [cytosol] + H+ [cytosol]

163. beta-glucuronidase reaction product export Acetaminophen, periplasmatic (ACMPtepp)
   acetaminophen/ paracetamol [cytosol] => acetaminophen/ paracetamol [periplasm]

164. acetaminophen/ paracetamol diffusion extracellular to periplasm (ACMPtex)
   acetaminophen/ paracetamol [extracellular space] <=> acetaminophen/ paracetamol [periplasm]

165. Acetyl 4-Aminobenzoylglycine Glucuronide diffusion extracellular to periplasm (AC_AMN_B_GLY_GLCtex)
   Acetyl 4-Aminobenzoylglycine Glucuronide [extracellular space] <=> Acetyl 4-Aminobenzoylglycine Glucuronide [periplasm]

166. Glucuronate transport in via proton symport Acetyl 4-Aminobenzoylglycine Glucuronide, periplasmatic (AC_AMN_B_GLY_GLCt2pp)
   Acetyl 4-Aminobenzoylglycine Glucuronide [periplasm] + H+ [periplasm] => Acetyl 4-Aminobenzoylglycine Glucuronide [cytosol] + H+ [cytosol]

167. beta-glucuronidase reaction product export Acetyl 4-Aminobenzoylglycine, periplasmatic (AC_AMN_B_GLYtepp)
   Acetyl 4-Aminobenzoylglycine [cytosol] => Acetyl 4-Aminobenzoylglycine [periplasm]

168. Acetyl 4-Aminobenzoylglycine diffusion extracellular to periplasm (AC_AMN_B_GLYtex)
   Acetyl 4-Aminobenzoylglycine [extracellular space] <=> Acetyl 4-Aminobenzoylglycine [periplasm]

169. acetate diffusion extracellular to periplasm (ACtex)
   Acetate [extracellular space] <=> Acetate [periplasm]

170. acetate transporter, periplasmatic (ACtrpp)
   Acetate [periplasm] <=> Acetate [cytosol]

171. Adenosine diffusion extracellular to periplasm (ADNtex)
   Adenosine [extracellular space] <=> Adenosine [periplasm]

172. Adenosine Transport Cnt3, periplasmatic (ADNCNT3tcpp)
   Adenosine [periplasm] + H+ [periplasm] <=> Adenosine [cytosol] + H+ [cytosol]

173. Adenosylcobalamin diffusion extracellular to periplasm (ADOCBLtex)
   Adenosylcobalamin [extracellular space] <=> Adenosylcobalamin [periplasm]

174. Adenosylcobalamin transport via ABC system, periplasmatic (ADOCBLabcpp)
   Adenosylcobalamin [periplasm] + ATP [cytosol] + H2O [cytosol] => Adenosylcobalamin [cytosol] + ADP [cytosol] + H+ [cytosol] + phosphate [cytosol]

175. Release of B12 by SIMPle Diffusion, periplasmatic (CBLTDepp)
   Adenosylcobalamin [cytosol] => Adenosylcobalamin [periplasm]

176. 2-Oxoglutarate diffusion extracellular to periplasm (AKGtex)
   2-Oxoglutarate [extracellular space] <=> 2-Oxoglutarate [periplasm]

177. 2-oxoglutarate reversible transport via symport, periplasmatic (AKGt2rpp)
   2-Oxoglutarate [periplasm] + H+ [periplasm] <=> 2-Oxoglutarate [cytosol] + H+ [cytosol]

178. L-alanyl-L-aspartate diffusion extracellular to periplasm (ALAASPtex)
   L-alanyl-L-aspartate [extracellular space] <=> L-alanyl-L-aspartate [periplasm]